SRR9220682.asm1 (Gibbons-Lab/2021_microbiome_course_data): Thiamine metabolism
Organism: an organism or community that the file does not name
4 reactions and 3 genes.
The model file names no subsystems; reactions are grouped by the subsystem or pathway that their identifiers have in BiGG, VMH, KEGG or MetaCyc, so a group may be only a fragment of its pathway.

reaction | equation | compartment | EC | gene rule | PMID
4 amino 5 hydroxymethyl 2 methylpyrimidine synthetase | 5-amino-1-(5-phospho-D-ribosyl)imidazole + 2 H+ -> 4-Amino-5-hydroxymethyl-2-methylpyrimidine + Glycolaldehyde + Phosphate | cytosol | - | k141_31_67 | -
Thiamin phosphatase | H2O + Thiamin monophosphate -> Phosphate + Thiamin | cytosol | 3.1.3.2 | k141_68_192 | -
Thiamine diphosphokinase | ATP + Thiamin -> AMP + H+ + Thiamine diphosphate | cytosol | 2.7.6.2 | - | -
Thiazole synthesis from xylulose | L-Cysteine + 1-deoxy-D-xylulose + Oxidized ferredoxin + L-Tyrosine -> 4-Hydroxy-benzyl alcohol + 4-Methyl-5-(2-hydroxyethyl)-thiazole + CO2 + Reduced ferredoxin + H2O + 2 H+ + Ammonium + Pyruvate | cytosol | - | k141_16_3 | -